AGORA2 Escherichia coli P0305260 6: Glyoxylate and dicarboxylate metabolism
Organism: Escherichia coli P0305260 6
17 reactions and 25 genes.

- Formate + Nicotinamide adenine dinucleotide -> Carbon dioxide + Nicotinamide adenine dinucleotide - reduced in the cytosol. Formate Dehydrogenase (EC 1.2.1.2), encoded by ECP03052606_RS08065 or (ECP03052606_RS08050 or ECP03052606_RS08055) or ECP03052606_RS08060 or ECP03052606_RS08185 or ECP03052606_RS20825 or ECP03052606_RS20815 or ECP03052606_RS20820 or ECP03052606_RS20835.
- glycolaldehyde + Water + Nicotinamide adenine dinucleotide <-> glycolate + 2 proton + Nicotinamide adenine dinucleotide - reduced in the cytosol. Glycolaldehyde dehydrogenase (EC 1.2.1.21), encoded by ECP03052606_RS07735.
- glycolate + O2 -> glyoxylate + Hydrogen peroxide in the cytosol. Glycolate oxidase (EC 1.1.3.15), encoded by ECP03052606_RS15960 and unknown gene.
- 2 glyoxylate + proton -> 2-Hydroxy-3-oxopropanoate + Carbon dioxide in the cytosol. glyoxalate carboligase (EC 4.1.1.47), encoded by ECP03052606_RS02830.
- 3-hydroxypyruvate <-> 2-Hydroxy-3-oxopropanoate in the cytosol. hydroxypyruvate isomerase (EC 5.3.1.22), encoded by ECP03052606_RS14685 or ECP03052606_RS02835.
- 2-Hydroxy-3-oxopropanoate + proton + Nicotinamide adenine dinucleotide - reduced -> D-glycerate + Nicotinamide adenine dinucleotide in the cytosol. tartronate semialdehyde reductase irreversible, encoded by ECP03052606_RS02840 or ECP03052606_RS16725.
- 2-Hydroxy-3-oxopropanoate + proton + Nicotinamide adenine dinucleotide phosphate - reduced <-> D-glycerate + Nicotinamide adenine dinucleotide phosphate in the cytosol. tartronate semialdehyde reductase, NADP (EC 1.1.1.60), encoded by ECP03052606_RS02840 or ECP03052606_RS16725.
- Coenzyme A + proton + L-malate <-> Acetyl-CoA + glyoxylate + Water in the cytosol. Glyoxylate synthase, reversible (EC 2.3.3.9), encoded by 1116080.3.3105_45.peg or 1116080.3.4205_44.peg.
- glycolate + Ubiquinone-8 -> glyoxylate + Ubiquinol-8 in the cytosol. Glycolate oxidase (EC 1.1.3.15), encoded by ECP03052606_RS15955 and ECP03052606_RS15950 and ECP03052606_RS15960.
- glycolate + Menaquinone 8 -> glyoxylate + Menaquinol 8 in the cytosol. Glycolate oxidase (EC 1.1.3.15), encoded by ECP03052606_RS15955 and ECP03052606_RS15960 and ECP03052606_RS15950.
- 2-Demethylmenaquinone 8 + glycolate -> 2-Demethylmenaquinol 8 + glyoxylate in the cytosol. Glycolate oxidase (EC 1.1.3.15), encoded by ECP03052606_RS15955 and ECP03052606_RS15950 and ECP03052606_RS15960.
- proton + (S)-lactaldehyde + Nicotinamide adenine dinucleotide - reduced <-> (S)-propane-1,2-diol + Nicotinamide adenine dinucleotide in the cytosol. lacaldehyde reductase (S-propane-1,2-diol forming) (EC 1.1.1.77), encoded by ECP03052606_RS14985.
- 2-phosphonatoglycolate(3-) + Water -> glycolate + hydrogenphosphate in the cytosol. Phosphoglycolate Phosphatase (EC 3.1.3.18), encoded by ECP03052606_RS18040.
- proton + L-tartrate -> Carbon dioxide + D-glycerate in the cytosol. (R,R)-tartrate carboxy-lyase (D-glycerate-forming), irreversible, encoded by ECP03052606_RS09655 and ECP03052606_RS09655.
- L-tartrate -> Water + Oxaloacetate in the cytosol. L(+)-tartrate dehydratase (EC 4.2.1.32), encoded by ECP03052606_RS16425 or ECP03052606_RS16420.
- Nicotinamide adenine dinucleotide + L-tartrate <-> proton + Nicotinamide adenine dinucleotide - reduced + Oxaloglycolate in the cytosol. tartrate dehydrogenase (EC 1.1.1.93), encoded by ECP03052606_RS09655 and ECP03052606_RS09655.
- Nicotinamide adenine dinucleotide + meso-Tartrate <-> proton + Nicotinamide adenine dinucleotide - reduced + Oxaloglycolate in the cytosol. meso-Tartaric acid:NAD+ oxidoreductase (EC 1.1.1.93), encoded by ECP03052606_RS09655 and ECP03052606_RS09655.